model (BioSystemsUM/merlinv4_paper): Glycolysis / Gluconeogenesis
Organism: an organism or community that the file does not name
19 reactions and 11 genes.
The model file names no subsystems; reactions are grouped by the subsystem or pathway that their identifiers have in BiGG, VMH, KEGG or MetaCyc, so a group may be only a fragment of its pathway.

1. Alpha-D-glucose<=>D-Glucose (A1E), EC 5.1.3.3
   Alpha-D-glucose_C6H12O6 <=> D-Glucose_C6H12O6  (3)
   Genes: CRv4_Au5_s6_g12637_t1

2. L-Malate+Nicotinamideadeninedinucleotide<=>Oxaloacetate+H++Nicotinamideadeninedinucleotide-reduced (MDHp), EC 1.1.1.299, 1.1.1.37
   L-Malate_C4H4O5 + Nicotinamide adenine dinucleotide_C21H26N7O14P2 <=> Oxaloacetate_C4H2O5 + H+_H + Nicotinamide adenine dinucleotide - reduced_C21H27N7O14P2  (10)
   Genes: CRv4_Au5_s10_g117_t1

3. H++PQQ(Pyrroloquinoline-quinone)oxidizedform<=>PQQ(pyrroloquinoline-quinone)reducedform (PQQm)
   H+_H + PQQ (Pyrroloquinoline-quinone) oxidized form_null <=> PQQ (pyrroloquinoline-quinone) reduced form_null  (10)

4. D-Glycerate2-phosphate<=>H2OH2O+Phosphoenolpyruvate (ENO), EC 4.2.1.11
   D-Glycerate 2-phosphate_C3H4O7P <=> H2O H2O_H2O + Phosphoenolpyruvate_C3H2O6P  (3)
   Genes: CRv4_Au5_s12_g3334_t1

5. H++Phosphoenolpyruvate+ADPC10H12N5O10P2=>Pyruvate+ATPC10H12N5O13P3 (PYK), EC 2.7.1.40
   H+_H + Phosphoenolpyruvate_C3H2O6P + ADP C10H12N5O10P2_C10H12N5O10P2 => Pyruvate_C3H3O3 + ATP C10H12N5O13P3_C10H12N5O13P3  (3)
   Genes: CRv4_Au5_s12_g3734_t1

6. Nicotinamideadeninedinucleotide+Phosphate+Glyceraldehyde3-phosphate<=>H++Nicotinamideadeninedinucleotide-reduced+3-Phospho-D-glyceroylphosphate (GAPDHf), EC 1.2.1.59, 1.2.1.12
   Nicotinamide adenine dinucleotide_C21H26N7O14P2 + Phosphate_HPO4 + Glyceraldehyde 3-phosphate_C3H5O6P <=> H+_H + Nicotinamide adenine dinucleotide - reduced_C21H27N7O14P2 + 3-Phospho-D-glyceroyl phosphate_C3H4O10P2  (7)
   Genes: CRv4_Au5_s7_g14516_t1

7. Glyceraldehyde3-phosphate+Nicotinamideadeninedinucleotide+Phosphate<=>Nicotinamideadeninedinucleotide-reduced+3-Phospho-D-glyceroylphosphate+H+ (GAPDHm), EC 1.2.1.59, 1.2.1.12
   Glyceraldehyde 3-phosphate_C3H5O6P + Nicotinamide adenine dinucleotide_C21H26N7O14P2 + Phosphate_HPO4 <=> Nicotinamide adenine dinucleotide - reduced_C21H27N7O14P2 + 3-Phospho-D-glyceroyl phosphate_C3H4O10P2 + H+_H  (11)
   Genes: CRv4_Au5_s12_g2782_t1

8. 3-Phospho-D-glycerate<=>D-Glycerate2-phosphate (PGMm), EC 5.4.2.11, 5.4.2.12, 5.4.2.1
   3-Phospho-D-glycerate_C3H4O7P <=> D-Glycerate 2-phosphate_C3H4O7P  (11)
   Genes: CRv4_Au5_s10_g840_t1

9. D-Glycerate2-phosphate<=>Phosphoenolpyruvate+H2OH2O (ENOm), EC 4.2.1.11
   D-Glycerate 2-phosphate_C3H4O7P <=> Phosphoenolpyruvate_C3H2O6P + H2O H2O_H2O  (11)
   Genes: CRv4_Au5_s12_g3334_t1

10. 3-Phospho-D-glycerate<=>D-Glycerate2-phosphate (PGMf), EC 5.4.2.11, 5.4.2.12, 5.4.2.1
   3-Phospho-D-glycerate_C3H4O7P <=> D-Glycerate 2-phosphate_C3H4O7P  (7)
   Genes: CRv4_Au5_s10_g840_t1

11. D-Glycerate2-phosphate<=>H2OH2O+Phosphoenolpyruvate (ENOf), EC 4.2.1.11
   D-Glycerate 2-phosphate_C3H4O7P <=> H2O H2O_H2O + Phosphoenolpyruvate_C3H2O6P  (7)
   Genes: CRv4_Au5_s12_g3334_t1

12. D-Glycerate2-phosphate<=>3-Phospho-D-glycerate (PGM), EC 5.4.2.11, 5.4.2.12, 5.4.2.1
   D-Glycerate 2-phosphate_C3H4O7P <=> 3-Phospho-D-glycerate_C3H4O7P  (3)
   Genes: CRv4_Au5_s10_g840_t1

13. 3-Phospho-D-glycerate+ATPC10H12N5O13P3<=>3-Phospho-D-glyceroylphosphate+ADPC10H12N5O10P2 (PGK), EC 2.7.2.3
   3-Phospho-D-glycerate_C3H4O7P + ATP C10H12N5O13P3_C10H12N5O13P3 <=> 3-Phospho-D-glyceroyl phosphate_C3H4O10P2 + ADP C10H12N5O10P2_C10H12N5O10P2  (3)

14. Nicotinamideadeninedinucleotide+Glyceraldehyde3-phosphate+Phosphate=>H++3-Phospho-D-glyceroylphosphate+Nicotinamideadeninedinucleotide-reduced (GAPD), EC 1.2.1.59, 1.2.1.12
   H+_H + 3-Phospho-D-glyceroyl phosphate_C3H4O10P2 + Nicotinamide adenine dinucleotide - reduced_C21H27N7O14P2 => Nicotinamide adenine dinucleotide_C21H26N7O14P2 + Glyceraldehyde 3-phosphate_C3H5O6P + Phosphate_HPO4  (3)
   Genes: CRv4_Au5_s7_g14516_t1

15. 3-Phospho-D-glyceroylphosphate+H2OH2O=>3-Phospho-D-glycerate+H++Phosphate (ACYP), EC 3.6.1.7
   3-Phospho-D-glyceroyl phosphate_C3H4O10P2 + H2O H2O_H2O => 3-Phospho-D-glycerate_C3H4O7P + H+_H + Phosphate_HPO4  (3)
   Genes: CRv4_Au5_s12_g3901_t1

16. Nicotinamideadeninedinucleotidephosphate+Ethanol=>Acetaldehyde+H++Nicotinamideadeninedinucleotidephosphate-reduced (ALCD2y), EC 1.1.1.184, 1.1.1.21, 1.1.1.1, 1.1.1.2, 1.1.1.71
   Acetaldehyde_C2H4O + H+_H + Nicotinamide adenine dinucleotide phosphate - reduced_C21H26N7O17P3 => Nicotinamide adenine dinucleotide phosphate_C21H25N7O17P3 + Ethanol_C2H6O  (3)
   Genes: CRv4_Au5_s2_g9414_t1

17. Acetaldehyde+Nicotinamideadeninedinucleotide+H2OH2O=>Nicotinamideadeninedinucleotide-reduced+H++Acetate (ALDD2xm), EC 1.2.1.5, 1.2.1.3
   Acetaldehyde_C2H4O + Nicotinamide adenine dinucleotide_C21H26N7O14P2 + H2O H2O_H2O => Nicotinamide adenine dinucleotide - reduced_C21H27N7O14P2 + 2 H+_H + Acetate_C2H3O2  (11)
   Genes: CRv4_Au5_s12_g3076_t1

18. Phosphate+Glyceraldehyde3-phosphate+Nicotinamideadeninedinucleotide<=>3-Phospho-D-glyceroylphosphate+H++Nicotinamideadeninedinucleotide-reduced (GAPDHh), EC 1.2.1.59, 1.2.1.12
   Phosphate_HPO4 + Glyceraldehyde 3-phosphate_C3H5O6P + Nicotinamide adenine dinucleotide_C21H26N7O14P2 <=> 3-Phospho-D-glyceroyl phosphate_C3H4O10P2 + H+_H + Nicotinamide adenine dinucleotide - reduced_C21H27N7O14P2  (9)
   Genes: CRv4_Au5_s1_g1191_t1

19. H2OH2O+3-Phospho-D-glyceroylphosphate=>Phosphate+H++3-Phospho-D-glycerate (ACPh), EC 3.6.1.7
   H2O H2O_H2O + 3-Phospho-D-glyceroyl phosphate_C3H4O10P2 => Phosphate_HPO4 + H+_H + 3-Phospho-D-glycerate_C3H4O7P  (9)
   Genes: CRv4_Au5_s12_g3901_t1